AGORA2 Ureaplasma urealyticum 4318: Nucleotide salvage pathway
Organism: Ureaplasma urealyticum 4318
4 reactions and 7 genes.

reaction | equation | compartment | EC | gene rule | PMID
Adenine Phosphoribosyltransferase | Adenine + 5-Phospho-alpha-D-ribose 1-diphosphate => AMP + Diphosphate | cytosol | 2.4.2.7, 2.4.2.8 | WP_016829261.1 or US7_RS0101830 or US7_RS0101770 or WP_004025673.1 | -
Guanine Phosphoribosyltransferase | Guanine + 5-Phospho-alpha-D-ribose 1-diphosphate => GMP + Diphosphate | cytosol | 2.4.2.22, 2.4.2.7, 2.4.2.8 | US7_RS0100225 | -
Hypoxanthine Phosphoribosyltransferase (Hypoxanthine) | Hypoxanthine + 5-Phospho-alpha-D-ribose 1-diphosphate => IMP + Diphosphate | cytosol | 2.4.2.8 | US7_RS0100225 | -
uracil phosphoribosyltransferase | 5-Phospho-alpha-D-ribose 1-diphosphate + uracil => Diphosphate + UMP | cytosol | 2.4.2.9 | unknown gene and (WP_004026150.1 or US7_RS0101615) | -